One subsystem of EMBL GEMs Corynebacterium kroppenstedtii DSM 44385, a genome-scale metabolic model of Corynebacterium kroppenstedtii DSM 44385: 20 reactions and 18 genes.
The model file names no subsystems; reactions are grouped by the subsystem or pathway that their identifiers have in BiGG, VMH, KEGG or MetaCyc, so a group may be only a fragment of its pathway.

reaction | equation | compartment | EC | gene rule | PMID
3-deoxy-D-arabino-heptulosonate 7-phosphate synthetase | D-Erythrose 4-phosphate + H2O + Phosphoenolpyruvate => 2-Dehydro-3-deoxy-D-arabino-heptonate 7-phosphate + Phosphate | cytosol | 2.5.1.54 | CKROP_RS02800 or CKROP_RS03575 | -
3-dehydroquinate synthase | 2-Dehydro-3-deoxy-D-arabino-heptonate 7-phosphate => 3-Dehydroquinate + Phosphate | cytosol | 4.2.3.4 | aroB | -
3-dehydroquinate dehydratase, irreversible | 3-Dehydroquinate => 3-Dehydroshikimate + H2O | cytosol | 4.2.1.10 | aroQ | -
Shikimate dehydrogenase | 3-Dehydroshikimate + H+ + NADPH <=> NADP+ + Shikimate | cytosol | 1.1.1.282 | CKROP_RS04950 | -
Shikimate kinase | ATP + Shikimate => ADP + H+ + Shikimate 5-phosphate | cytosol | 2.7.1.71 | CKROP_RS04935 | -
3-phosphoshikimate 1-carboxyvinyltransferase | Phosphoenolpyruvate + Shikimate 5-phosphate <=> 5-O-(1-Carboxyvinyl)-3-phosphoshikimate + Phosphate | cytosol | 2.5.1.19 | WP_012732108.1 | -
Chorismate synthase | 5-O-(1-Carboxyvinyl)-3-phosphoshikimate => Chorismate + Phosphate | cytosol | 4.2.3.5 | aroC | -
Anthranilate synthase | Chorismate + L-Glutamine => Anthranilate + L-Glutamate + H+ + Pyruvate | cytosol | 4.1.3.27 | WP_012731436.1 | -
Anthranilate phosphoribosyltransferase | Anthranilate + 5-Phospho-alpha-D-ribose 1-diphosphate => Diphosphate + N-(5-Phospho-D-ribosyl)anthranilate | cytosol | 2.4.2.18 | WP_081429393.1 | -
Phosphoribosylanthranilate isomerase (irreversible) | N-(5-Phospho-D-ribosyl)anthranilate => 1-(2-Carboxyphenylamino)-1-deoxy-D-ribulose 5-phosphate | cytosol | 5.3.1.24 | priA | -
Indole-3-glycerol-phosphate synthase | 1-(2-Carboxyphenylamino)-1-deoxy-D-ribulose 5-phosphate + H+ => C'-(3-Indolyl)-glycerol 3-phosphate + CO2 + H2O | cytosol | 4.1.1.48 | trpC | -
Tryptophan synthase (indoleglycerol phosphate) | C'-(3-Indolyl)-glycerol 3-phosphate + L-Serine => Glyceraldehyde 3-phosphate + H2O + L-Tryptophan | cytosol | 4.2.1.20 | trpA and WP_041628796.1 | -
Tryptophan synthase (indoleglycerol phosphate) | C'-(3-Indolyl)-glycerol 3-phosphate => Glyceraldehyde 3-phosphate + Indole | cytosol | 4.2.1.20 | trpA and WP_041628796.1 | -
Tryptophan synthase (indole) | Indole + L-Serine => H2O + L-Tryptophan | cytosol | 4.2.1.20 | trpA and WP_041628796.1 | -
Phenylalanine transaminase | 2-Oxoglutarate + L-Phenylalanine <=> L-Glutamate + Phenylpyruvate | cytosol | 2.6.1.9 | CKROP_RS08650 | -
Tyrosine transaminase | 2-Oxoglutarate + L-Tyrosine <=> 3-(4-Hydroxyphenyl)pyruvate + L-Glutamate | cytosol | 2.6.1.1, 2.6.1.5, 2.6.1.57 | CKROP_RS08650 | -
Chorismate mutase | Chorismate => Prephenate | cytosol | 5.4.99.5 | - | -
Prephenate dehydrogenase | NAD+ + Prephenate => 3-(4-Hydroxyphenyl)pyruvate + CO2 + NADH | cytosol | 1.3.1.12 | CKROP_RS00980 | -
Prephenate dehydratase | H+ + Prephenate => CO2 + H2O + Phenylpyruvate | cytosol | 4.2.1.91 | pheA | -
Indole 3 pyruvate decarboxylase | H+ + Indolepyruvate <=> CO2 + Indole 3 acetaldehyde | cytosol | 4.1.1.74 | CKROP_RS10140 | -

Genes: WP_081429393.1, WP_012731436.1, aroC, CKROP_RS02800, CKROP_RS03575, aroB, aroQ, trpC, CKROP_RS10140, CKROP_RS08650, CKROP_RS00980, pheA, priA, WP_012732108.1, CKROP_RS04950, CKROP_RS04935, trpA, WP_041628796.1

Subsystem: Tyrosine, Tryptophan, and Phenylalanine Metabolism